Other glycan degradation - Picosynechococcus sp. PCC 73109
KEGG pathway syv00511
Organism: Picosynechococcus sp. PCC 73109 (Prokaryotes > Bacteria > Cyanobacteriota > Picosynechococcus)
Genes are placed on KEGG's reference pathway by orthology. The organism may not use every step.
Only part of this genome's gene assignments is listed here.
Class: Metabolism > Glycan biosynthesis and metabolism

[Genes]
* AWQ23_06435: hypothetical protein [K01191; EC 3.2.1.24]
